Glutathione metabolism - Burkholderia vietnamiensis LMG 10929
KEGG pathway bve00480
Organism: Burkholderia vietnamiensis LMG 10929 (Prokaryotes > Bacteria > Betaproteobacteria > Burkholderia)
Projected from a reference pathway through KEGG orthologs, so not all of it need apply to this organism.
Class: Metabolism > Metabolism of other amino acids

## Glutathione biosynthesis, glutamate => glutathione (module M00118, complete in this genome)
(1) L-Glutamate => gamma-L-Glutamyl-L-cysteine. ATP + L-Glutamate + L-Cysteine <=> ADP + Orthophosphate + gamma-L-Glutamyl-L-cysteine (R00894, EC 6.3.2.2). Catalysed by glutamate---cysteine ligase: gshA (AK36_776), gshA (AK36_1037); glutamate---cysteine ligase / carboxylate-amine ligase: AK36_688.
(2) gamma-L-Glutamyl-L-cysteine => Glutathione. ATP + gamma-L-Glutamyl-L-cysteine + Glycine <=> ADP + Orthophosphate + Glutathione (R00497, EC 6.3.2.3). Catalysed by glutathione synthase: gshB (AK36_1038).

## Further reactions
- 5-Oxoproline => L-Glutamate. ATP + 5-Oxoproline + 2 H2O <=> ADP + Orthophosphate + L-Glutamate (R00251, EC 3.5.2.9). Catalysed by 5-oxoprolinase (ATP-hydrolysing): AK36_4667; 5-oxoprolinase (ATP-hydrolysing) subunit A: AK36_876, AK36_4853; 5-oxoprolinase (ATP-hydrolysing) subunit B: AK36_878; 5-oxoprolinase (ATP-hydrolysing) subunit C: AK36_877.
- NADPH + Glutathione disulfide => NADP+ + Glutathione. 2 Glutathione + NADP+ <=> Glutathione disulfide + NADPH + H+ (R00115, EC 1.8.1.7). Catalysed by glutathione reductase (NADPH): gor (AK36_909).
- Glutathione => Glutathione disulfide. Hydrogen peroxide + 2 Glutathione <=> Glutathione disulfide + 2 H2O (R00274, EC 1.11.1.9). Catalysed by glutathione peroxidase: AK36_1864.
- Glutathione => Cys-Gly + L-Glutamate. Glutathione + H2O <=> Cys-Gly + L-Glutamate (R00494, EC 3.4.19.13). Catalysed by gamma-glutamyltranspeptidase / glutathione hydrolase: AK36_1218, ggt (AK36_1023), ggt (AK36_4169), ggt (AK36_3621), AK36_3739.
- Cys-Gly => Glycine + L-Cysteine. Cys-Gly + H2O <=> L-Cysteine + Glycine (R00899, EC 3.4.11.1, 3.4.11.2). Catalysed by leucyl aminopeptidase: AK36_1444; aminopeptidase N: AK36_338, pepN (AK36_2922).
- Glutathione + L-Amino acid => (5-L-Glutamyl)-L-amino acid + Cys-Gly. Glutathione + L-Amino acid <=> Cys-Gly + (5-L-Glutamyl)-L-amino acid (R01262, EC 2.3.2.2). Catalysed by gamma-glutamyltranspeptidase / glutathione hydrolase: AK36_1218, ggt, AK36_3739.
- RX + Glutathione => R-S-Glutathione. RX + Glutathione <=> Halide + R-S-Glutathione (R03522, EC 2.5.1.18). Catalysed by glutathione S-transferase: AK36_4659, AK36_4744, AK36_4762, bphK (AK36_4770), AK36_4601, AK36_1656, AK36_3126, AK36_4383, AK36_145, AK36_883.
- R-S-Glutathione => R-S-Cysteinylglycine + L-Glutamate. R-S-Glutathione + H2O <=> R-S-Cysteinylglycine + L-Glutamate (R03916, EC 2.3.2.2). Catalysed by gamma-glutamyltranspeptidase / glutathione hydrolase: AK36_1218, ggt, AK36_3739.
- R-S-Cysteinylglycine => S-Substituted L-cysteine + Glycine. R-S-Cysteinylglycine + H2O <=> S-Substituted L-cysteine + Glycine (R04951, EC 3.4.11.1, 3.4.11.2). Catalysed by leucyl aminopeptidase: AK36_1444; aminopeptidase N: AK36_338, pepN.
- Glutathione <=> Cys-Gly + 5-Oxoproline (R11861, EC 4.3.2.7). Catalysed by glutathione-specific gamma-glutamylcyclotransferase: AK36_1205.
- Glutathione => Glutathione disulfide. 2 Glutathione + ROOH <=> Glutathione disulfide + H2O + ROH (R12578, EC 1.11.1.27). Catalysed by glutaredoxin/glutathione-dependent peroxiredoxin: AK36_264.
- NADP+ => NADPH. Isocitrate + NADP+ <=> 2-Oxoglutarate + CO2 + NADPH + H+ (R00267, EC 1.1.1.42). Catalysed by isocitrate dehydrogenase: icd (AK36_1372), AK36_1373.
- NADP+ => NADPH. 6-Phospho-D-gluconate + NADP+ <=> D-Ribulose 5-phosphate + CO2 + NADPH + H+ (R01528, EC 1.1.1.44). Catalysed by 6-phosphogluconate dehydrogenase: gnd (AK36_4424).
- NADP+ => NADPH. beta-D-Glucose 6-phosphate + NADP+ <=> D-Glucono-1,5-lactone 6-phosphate + NADPH + H+ (R02736, EC 1.1.1.363, 1.1.1.49). Catalysed by glucose-6-phosphate 1-dehydrogenase: zwf (AK36_2975), zwf (AK36_3160).
- Putrescine => Spermidine. S-Adenosylmethioninamine + Putrescine <=> 5'-Methylthioadenosine + Spermidine (R01920, EC 2.5.1.16). Catalysed by spermidine synthase: AK36_196, AK36_5360.
- Cadaverine => Aminopropylcadaverine. S-Adenosylmethioninamine + Cadaverine <=> 5'-Methylthioadenosine + Aminopropylcadaverine (R08359, EC 2.5.1.16). Catalysed by spermidine synthase: AK36_196, AK36_5360.

## Compounds on the reference map, across all species
NADPH; NADP+; Acetyl-CoA; L-Glutamate; Glycine; Glutathione; Ascorbate; L-Ornithine; L-Cysteine; Glutathione disulfide; Putrescine; L-Amino acid; Spermidine; gamma-L-Glutamyl-L-cysteine; Spermine; RX; Cys-Gly; Cadaverine; 5-Oxoproline; Trypanothione; R-S-Glutathione; Trypanothione disulfide; Bis-gamma-glutamylcystine; (5-L-Glutamyl)-L-amino acid; Dehydroascorbate; S-Substituted L-cysteine; S-Substituted N-acetyl-L-cysteine; R-S-Cysteinylglycine; Glutathionylspermidine; Glutathionylspermine; Bis(glutathionyl)spermine; Bis(glutathionyl)spermine disulfide; Aminopropylcadaverine; Glutathionylaminopropylcadaverine; Homotrypanothione; Homotrypanothione disulfide; Tryparedoxin; Tryparedoxin disulfide

## Modules complete in this genome
- Glutathione biosynthesis, glutamate => glutathione (M00118)

## Related pathways
- Arginine biosynthesis; Alanine, aspartate and glutamate metabolism; Cysteine and methionine metabolism; Taurine and hypotaurine metabolism; Cyanoamino acid metabolism
